28037.232 (emmamglass/PATHGENN): Fatty acid biosynthesis
Organism: Streptococcus mitis
36 reactions and 13 genes.
The model file names no subsystems; reactions are grouped by the subsystem or pathway that their identifiers have in BiGG, VMH, KEGG or MetaCyc, so a group may be only a fragment of its pathway.
Gene identifiers with a prefix, such as smb:smi_1678, appear to be sequence matches in KEGG and can belong to other species.

1. ACCOACr, EC 6.4.1.2
   ATP + Acetyl-CoA + H2CO3 -> Malonyl-CoA + ADP + Phosphate + H+  (cytosol)
   Genes: smb:smi_1678 or std:SPPN_02690 or std:SPPN_02695 or std:SPPN_02700

2. FabD, EC 2.3.1.39, 2.3.1.85, 2.3.1.86
   H+ + Malonyl-CoA + ACP <-> CoA + Malonyl-acyl-carrierprotein-  (cytosol)
   Genes: smb:smi_1681

3. 3-oxo-hexanoyl-[acyl-carrier protein] synthase, EC 2.3.1.179, 2.3.1.180, 2.3.1.41
   Butyryl-ACP + Malonyl-acyl-carrierprotein- <-> ACP + CO2 + 3-Oxohexanoyl-[acp]  (cytosol)
   Genes: smb:smi_1679 or fjo:Fjoh_4313

4. 3-Hydroxyhexanoyl-[Acyl-Carrier Protein] Reductase, EC 1.1.1.100, 2.3.1.85, 2.3.1.86
   D-3-Hydroxyhexanoyl-[acp] + NADP <-> 3-Oxohexanoyl-[acp] + NADPH  (cytosol)
   Genes: smb:smi_1680 or spx:SPG_0723

5. 3-oxoacyl-[acyl-carrier-protein] synthase, EC 2.3.1.179, 2.3.1.180, 2.3.1.41
   Myristoyl-ACP + Malonyl-acyl-carrierprotein- <-> CO2 + 3-oxohexadecanoyl-acp + ACP  (cytosol)
   Genes: smb:smi_1679 or fjo:Fjoh_4313

6. (3R)-3-Hydroxypalmitoyl-[acyl-carrier-protein]:NADP+ oxidoreductase, EC 1.1.1.100, 2.3.1.85, 2.3.1.86
   R-3-hydroxypalmitoyl-acyl-carrierprotein- + NADP + 2 H+ <-> 3-oxohexadecanoyl-acp + NADPH  (cytosol)
   Genes: smb:smi_1680 or spx:SPG_0723

7. 3-oxo-decanoyl-[acyl-carrier protein] synthase, EC 2.3.1.179, 2.3.1.180, 2.3.1.41
   Octanoyl-ACP + Malonyl-acyl-carrierprotein- <-> CO2 + 3-oxodecanoyl-acp + ACP  (cytosol)
   Genes: smb:smi_1679 or fjo:Fjoh_4313

8. (3R)-3-Hydroxydecanoyl-[acyl-carrier-protein]:NADP+ oxidoreductase, EC 1.1.1.100, 2.3.1.85, 2.3.1.86
   (R)-3-Hydroxydecanoyl-[acyl-carrier protein] + NADP <-> 3-oxodecanoyl-acp + NADPH + H+  (cytosol)
   Genes: smb:smi_1680 or spx:SPG_0723

9. Beta-Ketoacyl-Acp Synthetase, EC 2.3.1.179, 2.3.1.180, 2.3.1.41
   Dodecanoyl-ACP + Malonyl-acyl-carrierprotein- <-> CO2 + 3-oxotetradecanoyl-acp + ACP  (cytosol)
   Genes: smb:smi_1679 or fjo:Fjoh_4313

10. 3-Oxo-Meristoyl-[Acyl-Carrier Protein] Reductase, EC 1.1.1.100, 2.3.1.85, 2.3.1.86
   HMA + NADP <-> 3-oxotetradecanoyl-acp + NADPH  (cytosol)
   Genes: smb:smi_1680 or spx:SPG_0723

11. 3-oxo-octanoyl-[acyl-carrier protein] synthase, EC 2.3.1.179, 2.3.1.180, 2.3.1.41
   Hexanoyl-ACP + H+ + Malonyl-acyl-carrierprotein- <-> CO2 + 3-oxooctanoyl-acp + ACP  (cytosol)
   Genes: smb:smi_1679 or fjo:Fjoh_4313

12. (3R)-3-Hydroxyoctanoyl-[acyl-carrier-protein]:NADP+ oxidoreductase, EC 1.1.1.100, 2.3.1.85, 2.3.1.86
   (R)-3-Hydroxyoctanoyl-[acyl-carrier protein] + NADP <-> 3-oxooctanoyl-acp + NADPH + H+  (cytosol)
   Genes: smb:smi_1680 or spx:SPG_0723

13. Acetoacetyl-[Acyl-Carrier Protein] Synthase, EC 2.3.1.179, 2.3.1.180, 2.3.1.41
   Acetyl-ACP + Malonyl-acyl-carrierprotein- <-> CO2 + Acetoacetyl-ACP + ACP  (cytosol)
   Genes: smb:smi_1679 or fjo:Fjoh_4313

14. (3R)-3-Hydroxybutanoyl-[acyl-carrier protein]:NADP+ oxidoreductase, EC 1.1.1.100, 2.3.1.85, 2.3.1.86
   (R)-3-Hydroxybutanoyl-[acyl-carrier protein] + NADP <-> Acetoacetyl-ACP + NADPH  (cytosol)
   Genes: smb:smi_1680 or spx:SPG_0723

15. 3-oxo-dodecanoyl-[acyl-carrier protein] synthase, EC 2.3.1.179, 2.3.1.180, 2.3.1.41
   Decanoyl-ACP + Malonyl-acyl-carrierprotein- <-> CO2 + 3-oxododecanoyl-acp + ACP  (cytosol)
   Genes: smb:smi_1679 or fjo:Fjoh_4313

16. 3-Oxo-Dodecanoyl-[Acyl-Carrier Protein] Reductase, EC 1.1.1.100, 2.3.1.85, 2.3.1.86
   D-3-Hydroxydodecanoyl-[acp] + NADP <-> 3-oxododecanoyl-acp + NADPH  (cytosol)
   Genes: smb:smi_1680 or spx:SPG_0723

17. 3-Oxoacyl-[Acyl-Carrier-Protein] Synthase Homolog, EC 2.3.1.-, 2.3.1.179, 2.3.1.41
   hexadecanoyl-acp + H+ + Malonyl-acyl-carrierprotein- <-> 3-Oxostearoyl-[acp] + CO2 + ACP  (cytosol)
   Genes: smb:smi_1679 or fjo:Fjoh_4313

18. Fatty-Acyl-Acp Hydrolase (N-C8:0), EC 3.1.2.-, 3.1.2.14
   H2O + Octanoyl-ACP <-> octanoate + H+ + ACP  (cytosol)
   Genes: smb:smi_0721

19. Fatty-Acyl-Acp Hydrolase (N-C10:0), EC 3.1.2.-, 3.1.2.14
   H2O + Decanoyl-ACP <-> Decanoate + H+ + ACP  (cytosol)
   Genes: smb:smi_0721

20. 3.1.2.21-RXN, EC 3.1.2.14
   H2O + Dodecanoyl-ACP <-> ddca + H+ + ACP  (cytosol)
   Genes: smb:smi_0721

21. Fatty-Acid Synthase, EC 2.3.1.85, 2.3.1.86, 4.2.1.58
   (R)-3-Hydroxyoctanoyl-[acyl-carrier protein] <-> (2E)-Octenoyl-[acp] + H2O  (cytosol)
   Genes: sne:SPN23F03990

22. Trans Oct-2-Enoyl-[Acp] Reductase, EC 1.3.1.9, 2.3.1.86
   NAD + Octanoyl-ACP <-> NADH + H+ + (2E)-Octenoyl-[acp]  (cytosol)
   Genes: sgw:D7D53_00870

23. Fatty-Acid Synthase, EC 2.3.1.85, 2.3.1.86, 4.2.1.58
   D-3-Hydroxyhexanoyl-[acp] <-> (2E)-Hexenoyl-[acp] + H2O  (cytosol)
   Genes: sne:SPN23F03990

24. Trans Hex-2-Enoyl-[Acp]-Reductase, EC 1.3.1.9, 2.3.1.86
   NAD + Hexanoyl-ACP <-> NADH + H+ + (2E)-Hexenoyl-[acp]  (cytosol)
   Genes: sgw:D7D53_00870

25. Fatty-Acid Synthase, EC 2.3.1.85, 2.3.1.86, 4.2.1.58
   (R)-3-Hydroxydecanoyl-[acyl-carrier protein] <-> H2O + H+ + (2E)-Decenoyl-[acp]  (cytosol)
   Genes: sne:SPN23F03990

26. decenoyl-[acyl-carrier-protein] delta2-trans-delta3-cis-isomerase, EC 5.3.3.14
   (2E)-Decenoyl-[acp] <-> cis-3-Decenoyl-[acyl-carrier protein]  (cytosol)
   Genes: sgw:D7D53_00850

27. 2enoyl-acp reductase (c10:0), EC 1.3.1.9, 2.3.1.86
   NAD + Decanoyl-ACP <-> NADH + 2 H+ + (2E)-Decenoyl-[acp]  (cytosol)
   Genes: sgw:D7D53_00870

28. Crotonoyl-[Acyl-Carrier-Protein] Hydratase, EC 4.2.1.58
   (R)-3-Hydroxybutanoyl-[acyl-carrier protein] <-> But-2-enoyl-[acyl-carrier protein] + H2O  (cytosol)
   Genes: sne:SPN23F03990

29. 2enoyl-acp reductase (c4:0), EC 1.3.1.9, 2.3.1.86
   NAD + Butyryl-ACP <-> NADH + 2 H+ + But-2-enoyl-[acyl-carrier protein]  (cytosol)
   Genes: sgw:D7D53_00870

30. Fatty-Acid Synthase, EC 2.3.1.85, 2.3.1.86, 4.2.1.58
   D-3-Hydroxydodecanoyl-[acp] <-> (2E)-Dodecenoyl-[acp] + H2O  (cytosol)
   Genes: sne:SPN23F03990

31. Trans Dodec-2-Enoyl-[Acp] Reductase, EC 1.3.1.9, 2.3.1.86
   NAD + Dodecanoyl-ACP <-> NADH + 2 H+ + (2E)-Dodecenoyl-[acp]  (cytosol)
   Genes: sgw:D7D53_00870

32. Fatty-Acid Synthase, EC 2.3.1.85, 2.3.1.86, 4.2.1.59
   HMA <-> (2E)-Tetradecenoyl-[acp] + H2O  (cytosol)
   Genes: sne:SPN23F03990

33. C-acyltransferase(decarboxylating, oxoacyl- and enoyl-reducing), EC 1.3.1.9, 2.3.1.86
   NAD + Myristoyl-ACP <-> NADH + 2 H+ + (2E)-Tetradecenoyl-[acp]  (cytosol)
   Genes: sgw:D7D53_00870

34. Fatty-Acid Synthase, EC 2.3.1.85, 2.3.1.86, 4.2.1.61
   2 H+ + R-3-hydroxypalmitoyl-acyl-carrierprotein- <-> (2E)-Hexadecenoyl-[acp] + H2O  (cytosol)
   Genes: sne:SPN23F03990

35. 2enoyl-acp reductase (c16:0), EC 1.3.1.9, 2.3.1.86
   NAD + hexadecanoyl-acp <-> NADH + H+ + (2E)-Hexadecenoyl-[acp]  (cytosol)
   Genes: sgw:D7D53_00870

36. [Acyl-Carrier-Protein] Acetyltransferase
   CoA + H+ + hexadecanoyl-acp -> Palmitoyl-CoA + ACP  (cytosol)